Terpenoid backbone biosynthesis in Helicobacter pylori GAM83T
Subsystem of AGORA2 Helicobacter pylori GAM83T, a genome-scale metabolic model of Helicobacter pylori GAM83T, version 2.01. It holds 14 reactions and 9 genes.
Reactions are grouped by the subsystem they have in other AGORA2 strains.

reaction | equation | compartment | EC | gene rule | PMID
1-deoxy-D-xylulose 5-phosphate synthase | Glyceraldehyde 3-phosphate + H+ + Pyruvate → CO2 + 1-deoxy-D-xylulose 5-phosphate | cytoplasm | 4.1.3.37 | 1159056.3.382.peg | -
1-deoxy-D-xylulose reductoisomerase, reversible | 1-deoxy-D-xylulose 5-phosphate + H+ + NADPH ⇌ 2-C-methyl-D-erythritol 4-phosphate + NADP+ | cytoplasm | 1.1.1.267 | HMPREF1428_RS06235 or WP_001965175.1 | -
2-C-methyl-D-erythritol 4-phosphate cytidylyltransferase | 2-C-methyl-D-erythritol 4-phosphate + CTP + H+ → 4-(cytidine 5-diphospho)-2-C-methyl-D-erythritol + Diphosphate | cytoplasm | 2.7.7.60 | HMPREF1428_RS08205 | -
4-(cytidine 5-diphospho)-2-C-methyl-D-erythritol kinase | 4-(cytidine 5-diphospho)-2-C-methyl-D-erythritol + ATP → 2-phospho-4-(cytidine 5-diphospho)-2-C-methyl-D-erythritol + ADP + H+ | cytoplasm | 2.7.1.148 | HMPREF1428_RS09360 | -
2-C-methyl-D-erythritol 2,4-cyclodiphosphate synthase | 2-phospho-4-(cytidine 5-diphospho)-2-C-methyl-D-erythritol → 2-C-methyl-D-erythritol 2,4-cyclodiphosphate + CMP | cytoplasm | 4.6.1.12 | HMPREF1428_RS08205 | -
2C-methyl-D-erythritol 2,4 cyclodiphosphate dehydratase | 2-C-methyl-D-erythritol 2,4-cyclodiphosphate + NADH → 1-hydroxy-2-methyl-2-(E)-butenyl 4-diphosphate + H2O + NAD+ | cytoplasm | 1.17.7.1 | HMPREF1428_RS08550 | -
1-hydroxy-2-methyl-2-(E)-butenyl 4-diphosphate reductase (dmpp) | 1-hydroxy-2-methyl-2-(E)-butenyl 4-diphosphate + H+ + NADH → Dimethylallyl diphosphate + H2O + NAD+ | cytoplasm | 1.17.1.2 | WP_000403563.1 or HMPREF1428_RS03525 | -
4-hydroxy-3-methylbut-2-enyl diphosphate reductase (NADP), reversible | 1-hydroxy-2-methyl-2-(E)-butenyl 4-diphosphate + H+ + NADPH ⇌ Dimethylallyl diphosphate + H2O + NADP+ | cytoplasm | 1.17.1.2 | HMPREF1428_RS03525 or WP_000403563.1 | -
dimethylallyl-diphosphate:leachianone-G 2-dimethylallyltransferase | Dimethylallyl diphosphate + Leachianone G ⇌ Diphosphate + Sophoraflavanone G | cytoplasm | - | HMPREF1428_RS03980 | -
1-hydroxy-2-methyl-2-(E)-butenyl 4-diphosphate reductase (ipdp) | 1-hydroxy-2-methyl-2-(E)-butenyl 4-diphosphate + H+ + NADH → H2O + Isopentenyl diphosphate + NAD+ | cytoplasm | 1.17.1.2 | WP_000403563.1 or HMPREF1428_RS03525 | -
all-trans-Heptaprenyltransferase | all-trans-Heptaprenyl diphosphate + Isopentenyl diphosphate → all-trans-Octaprenyl diphosphate + Diphosphate | cytoplasm | 2.5.1.90 | - | -
trans-hexaprenyltranstransferase | all-trans-Hexaprenyl diphosphate + Isopentenyl diphosphate → all-trans-Heptaprenyl diphosphate + Diphosphate | cytoplasm | 2.5.1.30 | - | -
Hexaprenyl-pyrophosphate-synthase | Farnesyl diphosphate + 3 Isopentenyl diphosphate → all-trans-Hexaprenyl diphosphate + 3 Diphosphate | cytoplasm | 2.5.1.83 | - | -
isopentenyl-diphosphateNAD(P)+ oxidoreductase | 1-hydroxy-2-methyl-2-(E)-butenyl 4-diphosphate + H+ + NADPH → H2O + Isopentenyl diphosphate + NADP+ | cytoplasm | 1.17.1.2 | HMPREF1428_RS03525 or WP_000403563.1 | -

Genes: HMPREF1428_RS09360, WP_000403563.1, HMPREF1428_RS03525, HMPREF1428_RS06235, WP_001965175.1, 1159056.3.382.peg, HMPREF1428_RS03980, HMPREF1428_RS08550, HMPREF1428_RS08205